cis-vaccenate biosynthesis in an organism or community that the file does not name
Subsystem of Unified Creole Potato Metabolic Model (oquinterol/GEMs-Phureja-Creole), a genome-scale metabolic model of an organism or community that the file does not name. It holds 3 reactions and 19 genes.
The model file names no subsystems; reactions are grouped by the subsystem or pathway that their identifiers have in BiGG, VMH, KEGG or MetaCyc, so a group may be only a fragment of its pathway.

1. (Z)-hexadec-11-enoyl-[acyl-carrier protein]:malonyl-[acyl-carrier protein] C-acyltransferase (decarboxylating) (rxn17469_d0), EC 2.3.1.179
   Malonyl-acyl-carrierprotein- + O-(S-9Z-hexadecenoylpantetheine-4'-phosphoryl)-L-serine residue ⇌ CO2 + ACP + 3-oxo-cis-vaccenoyl-ACPs  (d0)
   Genes: g115972.t1 or g115973.t1 or g116712.t1 or g116718.t1 or g122081.t1 or g125043.t1 or g138627.t1 or g204239.t1 or g31841.t1 or g47796.t1

2. RXN-9555 (rxn28487_d0), EC 3.1.2.14
   H2O + Cis-vaccenoyl-ACPs ⇌ H+ + ACP + (11Z)-octadec-11-enoate  (d0)
   Genes: g102016.t1 or g202617.t1 or g204034.t1 or g44812.t1 or g69672.t1 or g70141.t1

3. 1.3.1.9-RXN (rxn37651_d0)
   NAD + Cis-vaccenoyl-ACPs ⇌ NADH + H+ + a ( 2-trans-11-cis)-octadeca-2,11-dienoyl-[acyl-carrier protein]  (d0)
   Genes: g1052.t1 or g174673.t1 or g247.t1